pcSecKmarx_NG (edkerk/pcSecYeastSpecies): Reactions with no subsystem (part 83 of 119)
Organism: an organism or community that the file does not name
17609 reactions and 738 genes.

15472. r_KLMA_20459_peptide_translation
   1283 ATP + 2566 H2O + 1283 GTP + 45 Val-tRNA(Val) + 37 Ile-tRNA(Ile) + 49 Leu-tRNA(Leu) + Trp-tRNA(Trp) + 9 Met-tRNA(Met) + 5 Cys-tRNA(Cys) + 5 His-tRNA(His) + 13 Tyr-tRNA(Tyr) + 60 Ala-tRNA(Ala) + 30 Asn-tRNA(Asn) + 24 Gln-tRNA(Gln) + 47 Gly-tRNA(Gly) + 47 Lys-tRNA(Lys) + 24 Phe-tRNA(Phe) + 28 Pro-tRNA(Pro) + 38 Ser-tRNA(Ser) + 50 Thr-tRNA(Thr) + 44 Asp-tRNA(Asp) + 29 s_0428 + 56 s_0748 → 2566 H+ + 1283 ADP + 2566 phosphate + 1283 GDP + 45 tRNA(Val), cytoplasmic + 37 tRNA(Ile), cytoplasmic + 49 tRNA(Leu), cytoplasmic + tRNA(Trp), cytoplasmic + 9 tRNA(Met), cytoplasmic + 5 tRNA(Cys), cytoplasmic + 5 tRNA(His), cytoplasmic + 13 tRNA(Tyr), cytoplasmic + 60 tRNA(Ala), cytoplasmic + 30 tRNA(Asn), cytoplasmic + 24 tRNA(Gln), cytoplasmic + 47 tRNA(Gly), cytoplasmic + 47 tRNA(Lys), cytoplasmic + 24 tRNA(Phe), cytoplasmic + 28 tRNA(Pro), cytoplasmic + 38 tRNA(Ser), cytoplasmic + 50 tRNA(Thr), cytoplasmic + 44 tRNA(Asp), cytoplasmic + KLMA 20459 peptide + 29 s_1583 + 56 s_1591  (cytoplasm)

15473. r_KLMA_20462_peptide_translation
   1239 ATP + 2478 H2O + 1239 GTP + 52 Val-tRNA(Val) + 51 Ile-tRNA(Ile) + 58 Leu-tRNA(Leu) + 7 Trp-tRNA(Trp) + 19 Met-tRNA(Met) + 18 Cys-tRNA(Cys) + 5 His-tRNA(His) + 20 Tyr-tRNA(Tyr) + 48 Ala-tRNA(Ala) + 15 Asn-tRNA(Asn) + 23 Gln-tRNA(Gln) + 51 Gly-tRNA(Gly) + 21 Lys-tRNA(Lys) + 34 Phe-tRNA(Phe) + 32 Pro-tRNA(Pro) + 51 Ser-tRNA(Ser) + 41 Thr-tRNA(Thr) + 23 Asp-tRNA(Asp) + 18 s_0428 + 32 s_0748 → 2478 H+ + 1239 ADP + 2478 phosphate + 1239 GDP + 52 tRNA(Val), cytoplasmic + 51 tRNA(Ile), cytoplasmic + 58 tRNA(Leu), cytoplasmic + 7 tRNA(Trp), cytoplasmic + 19 tRNA(Met), cytoplasmic + 18 tRNA(Cys), cytoplasmic + 5 tRNA(His), cytoplasmic + 20 tRNA(Tyr), cytoplasmic + 48 tRNA(Ala), cytoplasmic + 15 tRNA(Asn), cytoplasmic + 23 tRNA(Gln), cytoplasmic + 51 tRNA(Gly), cytoplasmic + 21 tRNA(Lys), cytoplasmic + 34 tRNA(Phe), cytoplasmic + 32 tRNA(Pro), cytoplasmic + 51 tRNA(Ser), cytoplasmic + 41 tRNA(Thr), cytoplasmic + 23 tRNA(Asp), cytoplasmic + KLMA 20462 peptide + 18 s_1583 + 32 s_1591  (cytoplasm)

15474. r_KLMA_20466_peptide_translation
   1273 ATP + 2546 H2O + 1273 GTP + 38 Val-tRNA(Val) + 30 Ile-tRNA(Ile) + 48 Leu-tRNA(Leu) + 7 Trp-tRNA(Trp) + 16 Met-tRNA(Met) + 12 Cys-tRNA(Cys) + 25 His-tRNA(His) + 20 Tyr-tRNA(Tyr) + 64 Ala-tRNA(Ala) + 21 Asn-tRNA(Asn) + 23 Gln-tRNA(Gln) + 59 Gly-tRNA(Gly) + 30 Lys-tRNA(Lys) + 22 Phe-tRNA(Phe) + 25 Pro-tRNA(Pro) + 32 Ser-tRNA(Ser) + 46 Thr-tRNA(Thr) + 38 Asp-tRNA(Asp) + 38 s_0428 + 42 s_0748 → 2546 H+ + 1273 ADP + 2546 phosphate + 1273 GDP + 38 tRNA(Val), cytoplasmic + 30 tRNA(Ile), cytoplasmic + 48 tRNA(Leu), cytoplasmic + 7 tRNA(Trp), cytoplasmic + 16 tRNA(Met), cytoplasmic + 12 tRNA(Cys), cytoplasmic + 25 tRNA(His), cytoplasmic + 20 tRNA(Tyr), cytoplasmic + 64 tRNA(Ala), cytoplasmic + 21 tRNA(Asn), cytoplasmic + 23 tRNA(Gln), cytoplasmic + 59 tRNA(Gly), cytoplasmic + 30 tRNA(Lys), cytoplasmic + 22 tRNA(Phe), cytoplasmic + 25 tRNA(Pro), cytoplasmic + 32 tRNA(Ser), cytoplasmic + 46 tRNA(Thr), cytoplasmic + 38 tRNA(Asp), cytoplasmic + KLMA 20466 peptide + 38 s_1583 + 42 s_1591  (cytoplasm)

15475. r_KLMA_20468_peptide_translation
   593 ATP + 1186 H2O + 593 GTP + 20 Val-tRNA(Val) + 17 Ile-tRNA(Ile) + 23 Leu-tRNA(Leu) + 3 Trp-tRNA(Trp) + 5 Met-tRNA(Met) + 2 Cys-tRNA(Cys) + 7 His-tRNA(His) + 10 Tyr-tRNA(Tyr) + 18 Ala-tRNA(Ala) + 15 Asn-tRNA(Asn) + 8 Gln-tRNA(Gln) + 21 Gly-tRNA(Gly) + 32 Lys-tRNA(Lys) + 20 Phe-tRNA(Phe) + 18 Pro-tRNA(Pro) + 24 Ser-tRNA(Ser) + 21 Thr-tRNA(Thr) + 15 Asp-tRNA(Asp) + 3 s_0428 + 14 s_0748 → 1186 H+ + 593 ADP + 1186 phosphate + 593 GDP + 20 tRNA(Val), cytoplasmic + 17 tRNA(Ile), cytoplasmic + 23 tRNA(Leu), cytoplasmic + 3 tRNA(Trp), cytoplasmic + 5 tRNA(Met), cytoplasmic + 2 tRNA(Cys), cytoplasmic + 7 tRNA(His), cytoplasmic + 10 tRNA(Tyr), cytoplasmic + 18 tRNA(Ala), cytoplasmic + 15 tRNA(Asn), cytoplasmic + 8 tRNA(Gln), cytoplasmic + 21 tRNA(Gly), cytoplasmic + 32 tRNA(Lys), cytoplasmic + 20 tRNA(Phe), cytoplasmic + 18 tRNA(Pro), cytoplasmic + 24 tRNA(Ser), cytoplasmic + 21 tRNA(Thr), cytoplasmic + 15 tRNA(Asp), cytoplasmic + KLMA 20468 peptide + 3 s_1583 + 14 s_1591  (cytoplasm)

15476. r_KLMA_20471_peptide_translation
   2047 ATP + 4094 H2O + 2047 GTP + 64 Val-tRNA(Val) + 77 Ile-tRNA(Ile) + 120 Leu-tRNA(Leu) + 4 Trp-tRNA(Trp) + 20 Met-tRNA(Met) + 31 Cys-tRNA(Cys) + 12 His-tRNA(His) + 42 Tyr-tRNA(Tyr) + 42 Ala-tRNA(Ala) + 60 Asn-tRNA(Asn) + 32 Gln-tRNA(Gln) + 66 Gly-tRNA(Gly) + 61 Lys-tRNA(Lys) + 62 Phe-tRNA(Phe) + 40 Pro-tRNA(Pro) + 84 Ser-tRNA(Ser) + 60 Thr-tRNA(Thr) + 52 Asp-tRNA(Asp) + 31 s_0428 + 63 s_0748 → 4094 H+ + 2047 ADP + 4094 phosphate + 2047 GDP + 64 tRNA(Val), cytoplasmic + 77 tRNA(Ile), cytoplasmic + 120 tRNA(Leu), cytoplasmic + 4 tRNA(Trp), cytoplasmic + 20 tRNA(Met), cytoplasmic + 31 tRNA(Cys), cytoplasmic + 12 tRNA(His), cytoplasmic + 42 tRNA(Tyr), cytoplasmic + 42 tRNA(Ala), cytoplasmic + 60 tRNA(Asn), cytoplasmic + 32 tRNA(Gln), cytoplasmic + 66 tRNA(Gly), cytoplasmic + 61 tRNA(Lys), cytoplasmic + 62 tRNA(Phe), cytoplasmic + 40 tRNA(Pro), cytoplasmic + 84 tRNA(Ser), cytoplasmic + 60 tRNA(Thr), cytoplasmic + 52 tRNA(Asp), cytoplasmic + KLMA 20471 peptide + 31 s_1583 + 63 s_1591  (cytoplasm)

15477. r_KLMA_20473_peptide_translation
   4115 ATP + 8230 H2O + 4115 GTP + 104 Val-tRNA(Val) + 128 Ile-tRNA(Ile) + 178 Leu-tRNA(Leu) + 19 Trp-tRNA(Trp) + 56 Met-tRNA(Met) + 27 Cys-tRNA(Cys) + 46 His-tRNA(His) + 61 Tyr-tRNA(Tyr) + 83 Ala-tRNA(Ala) + 150 Asn-tRNA(Asn) + 83 Gln-tRNA(Gln) + 92 Gly-tRNA(Gly) + 166 Lys-tRNA(Lys) + 88 Phe-tRNA(Phe) + 80 Pro-tRNA(Pro) + 205 Ser-tRNA(Ser) + 131 Thr-tRNA(Thr) + 125 Asp-tRNA(Asp) + 95 s_0428 + 140 s_0748 → 8230 H+ + 4115 ADP + 8230 phosphate + 4115 GDP + 104 tRNA(Val), cytoplasmic + 128 tRNA(Ile), cytoplasmic + 178 tRNA(Leu), cytoplasmic + 19 tRNA(Trp), cytoplasmic + 56 tRNA(Met), cytoplasmic + 27 tRNA(Cys), cytoplasmic + 46 tRNA(His), cytoplasmic + 61 tRNA(Tyr), cytoplasmic + 83 tRNA(Ala), cytoplasmic + 150 tRNA(Asn), cytoplasmic + 83 tRNA(Gln), cytoplasmic + 92 tRNA(Gly), cytoplasmic + 166 tRNA(Lys), cytoplasmic + 88 tRNA(Phe), cytoplasmic + 80 tRNA(Pro), cytoplasmic + 205 tRNA(Ser), cytoplasmic + 131 tRNA(Thr), cytoplasmic + 125 tRNA(Asp), cytoplasmic + KLMA 20473 peptide + 95 s_1583 + 140 s_1591  (cytoplasm)

15478. r_KLMA_20483_peptide_translation
   727 ATP + 1454 H2O + 727 GTP + 29 Val-tRNA(Val) + 23 Ile-tRNA(Ile) + 42 Leu-tRNA(Leu) + 4 Trp-tRNA(Trp) + 7 Met-tRNA(Met) + 2 Cys-tRNA(Cys) + 6 His-tRNA(His) + 5 Tyr-tRNA(Tyr) + 37 Ala-tRNA(Ala) + 16 Asn-tRNA(Asn) + 6 Gln-tRNA(Gln) + 30 Gly-tRNA(Gly) + 23 Lys-tRNA(Lys) + 9 Phe-tRNA(Phe) + 22 Pro-tRNA(Pro) + 27 Ser-tRNA(Ser) + 16 Thr-tRNA(Thr) + 20 Asp-tRNA(Asp) + 13 s_0428 + 26 s_0748 → 1454 H+ + 727 ADP + 1454 phosphate + 727 GDP + 29 tRNA(Val), cytoplasmic + 23 tRNA(Ile), cytoplasmic + 42 tRNA(Leu), cytoplasmic + 4 tRNA(Trp), cytoplasmic + 7 tRNA(Met), cytoplasmic + 2 tRNA(Cys), cytoplasmic + 6 tRNA(His), cytoplasmic + 5 tRNA(Tyr), cytoplasmic + 37 tRNA(Ala), cytoplasmic + 16 tRNA(Asn), cytoplasmic + 6 tRNA(Gln), cytoplasmic + 30 tRNA(Gly), cytoplasmic + 23 tRNA(Lys), cytoplasmic + 9 tRNA(Phe), cytoplasmic + 22 tRNA(Pro), cytoplasmic + 27 tRNA(Ser), cytoplasmic + 16 tRNA(Thr), cytoplasmic + 20 tRNA(Asp), cytoplasmic + KLMA 20483 peptide + 13 s_1583 + 26 s_1591  (cytoplasm)

15479. r_KLMA_20484_peptide_translation
   987 ATP + 1974 H2O + 987 GTP + 28 Val-tRNA(Val) + 35 Ile-tRNA(Ile) + 46 Leu-tRNA(Leu) + 3 Trp-tRNA(Trp) + 16 Met-tRNA(Met) + 5 Cys-tRNA(Cys) + 16 His-tRNA(His) + 21 Tyr-tRNA(Tyr) + 45 Ala-tRNA(Ala) + 17 Asn-tRNA(Asn) + 9 Gln-tRNA(Gln) + 37 Gly-tRNA(Gly) + 30 Lys-tRNA(Lys) + 10 Phe-tRNA(Phe) + 20 Pro-tRNA(Pro) + 32 Ser-tRNA(Ser) + 29 Thr-tRNA(Thr) + 25 Asp-tRNA(Asp) + 32 s_0428 + 37 s_0748 → 1974 H+ + 987 ADP + 1974 phosphate + 987 GDP + 28 tRNA(Val), cytoplasmic + 35 tRNA(Ile), cytoplasmic + 46 tRNA(Leu), cytoplasmic + 3 tRNA(Trp), cytoplasmic + 16 tRNA(Met), cytoplasmic + 5 tRNA(Cys), cytoplasmic + 16 tRNA(His), cytoplasmic + 21 tRNA(Tyr), cytoplasmic + 45 tRNA(Ala), cytoplasmic + 17 tRNA(Asn), cytoplasmic + 9 tRNA(Gln), cytoplasmic + 37 tRNA(Gly), cytoplasmic + 30 tRNA(Lys), cytoplasmic + 10 tRNA(Phe), cytoplasmic + 20 tRNA(Pro), cytoplasmic + 32 tRNA(Ser), cytoplasmic + 29 tRNA(Thr), cytoplasmic + 25 tRNA(Asp), cytoplasmic + KLMA 20484 peptide + 32 s_1583 + 37 s_1591  (cytoplasm)

15480. r_KLMA_20485_peptide_translation
   551 ATP + 1102 H2O + 551 GTP + 19 Val-tRNA(Val) + 14 Ile-tRNA(Ile) + 23 Leu-tRNA(Leu) + 6 Trp-tRNA(Trp) + 11 Met-tRNA(Met) + 5 Cys-tRNA(Cys) + 8 His-tRNA(His) + 7 Tyr-tRNA(Tyr) + 27 Ala-tRNA(Ala) + 6 Asn-tRNA(Asn) + 10 Gln-tRNA(Gln) + 26 Gly-tRNA(Gly) + 13 Lys-tRNA(Lys) + 14 Phe-tRNA(Phe) + 10 Pro-tRNA(Pro) + 24 Ser-tRNA(Ser) + 17 Thr-tRNA(Thr) + 8 Asp-tRNA(Asp) + 15 s_0428 + 12 s_0748 → 1102 H+ + 551 ADP + 1102 phosphate + 551 GDP + 19 tRNA(Val), cytoplasmic + 14 tRNA(Ile), cytoplasmic + 23 tRNA(Leu), cytoplasmic + 6 tRNA(Trp), cytoplasmic + 11 tRNA(Met), cytoplasmic + 5 tRNA(Cys), cytoplasmic + 8 tRNA(His), cytoplasmic + 7 tRNA(Tyr), cytoplasmic + 27 tRNA(Ala), cytoplasmic + 6 tRNA(Asn), cytoplasmic + 10 tRNA(Gln), cytoplasmic + 26 tRNA(Gly), cytoplasmic + 13 tRNA(Lys), cytoplasmic + 14 tRNA(Phe), cytoplasmic + 10 tRNA(Pro), cytoplasmic + 24 tRNA(Ser), cytoplasmic + 17 tRNA(Thr), cytoplasmic + 8 tRNA(Asp), cytoplasmic + KLMA 20485 peptide + 15 s_1583 + 12 s_1591  (cytoplasm)

15481. r_KLMA_20490_peptide_translation
   1121 ATP + 2242 H2O + 1121 GTP + 39 Val-tRNA(Val) + 46 Ile-tRNA(Ile) + 59 Leu-tRNA(Leu) + 17 Trp-tRNA(Trp) + 16 Met-tRNA(Met) + 11 Cys-tRNA(Cys) + 8 His-tRNA(His) + 25 Tyr-tRNA(Tyr) + 36 Ala-tRNA(Ala) + 23 Asn-tRNA(Asn) + 14 Gln-tRNA(Gln) + 51 Gly-tRNA(Gly) + 20 Lys-tRNA(Lys) + 39 Phe-tRNA(Phe) + 19 Pro-tRNA(Pro) + 45 Ser-tRNA(Ser) + 30 Thr-tRNA(Thr) + 19 Asp-tRNA(Asp) + 20 s_0428 + 23 s_0748 → 2242 H+ + 1121 ADP + 2242 phosphate + 1121 GDP + 39 tRNA(Val), cytoplasmic + 46 tRNA(Ile), cytoplasmic + 59 tRNA(Leu), cytoplasmic + 17 tRNA(Trp), cytoplasmic + 16 tRNA(Met), cytoplasmic + 11 tRNA(Cys), cytoplasmic + 8 tRNA(His), cytoplasmic + 25 tRNA(Tyr), cytoplasmic + 36 tRNA(Ala), cytoplasmic + 23 tRNA(Asn), cytoplasmic + 14 tRNA(Gln), cytoplasmic + 51 tRNA(Gly), cytoplasmic + 20 tRNA(Lys), cytoplasmic + 39 tRNA(Phe), cytoplasmic + 19 tRNA(Pro), cytoplasmic + 45 tRNA(Ser), cytoplasmic + 30 tRNA(Thr), cytoplasmic + 19 tRNA(Asp), cytoplasmic + KLMA 20490 peptide + 20 s_1583 + 23 s_1591  (cytoplasm)

15482. r_KLMA_20493_peptide_translation
   1193 ATP + 2386 H2O + 1193 GTP + 32 Val-tRNA(Val) + 49 Ile-tRNA(Ile) + 60 Leu-tRNA(Leu) + 4 Trp-tRNA(Trp) + 8 Met-tRNA(Met) + 9 Cys-tRNA(Cys) + 14 His-tRNA(His) + 23 Tyr-tRNA(Tyr) + 35 Ala-tRNA(Ala) + 37 Asn-tRNA(Asn) + 18 Gln-tRNA(Gln) + 30 Gly-tRNA(Gly) + 45 Lys-tRNA(Lys) + 23 Phe-tRNA(Phe) + 31 Pro-tRNA(Pro) + 35 Ser-tRNA(Ser) + 37 Thr-tRNA(Thr) + 29 Asp-tRNA(Asp) + 23 s_0428 + 54 s_0748 → 2386 H+ + 1193 ADP + 2386 phosphate + 1193 GDP + 32 tRNA(Val), cytoplasmic + 49 tRNA(Ile), cytoplasmic + 60 tRNA(Leu), cytoplasmic + 4 tRNA(Trp), cytoplasmic + 8 tRNA(Met), cytoplasmic + 9 tRNA(Cys), cytoplasmic + 14 tRNA(His), cytoplasmic + 23 tRNA(Tyr), cytoplasmic + 35 tRNA(Ala), cytoplasmic + 37 tRNA(Asn), cytoplasmic + 18 tRNA(Gln), cytoplasmic + 30 tRNA(Gly), cytoplasmic + 45 tRNA(Lys), cytoplasmic + 23 tRNA(Phe), cytoplasmic + 31 tRNA(Pro), cytoplasmic + 35 tRNA(Ser), cytoplasmic + 37 tRNA(Thr), cytoplasmic + 29 tRNA(Asp), cytoplasmic + KLMA 20493 peptide + 23 s_1583 + 54 s_1591  (cytoplasm)

15483. r_KLMA_20505_peptide_translation
   2075 ATP + 4150 H2O + 2075 GTP + 58 Val-tRNA(Val) + 99 Ile-tRNA(Ile) + 123 Leu-tRNA(Leu) + 8 Trp-tRNA(Trp) + 30 Met-tRNA(Met) + 9 Cys-tRNA(Cys) + 19 His-tRNA(His) + 43 Tyr-tRNA(Tyr) + 44 Ala-tRNA(Ala) + 50 Asn-tRNA(Asn) + 39 Gln-tRNA(Gln) + 67 Gly-tRNA(Gly) + 53 Lys-tRNA(Lys) + 56 Phe-tRNA(Phe) + 39 Pro-tRNA(Pro) + 97 Ser-tRNA(Ser) + 57 Thr-tRNA(Thr) + 51 Asp-tRNA(Asp) + 38 s_0428 + 57 s_0748 → 4150 H+ + 2075 ADP + 4150 phosphate + 2075 GDP + 58 tRNA(Val), cytoplasmic + 99 tRNA(Ile), cytoplasmic + 123 tRNA(Leu), cytoplasmic + 8 tRNA(Trp), cytoplasmic + 30 tRNA(Met), cytoplasmic + 9 tRNA(Cys), cytoplasmic + 19 tRNA(His), cytoplasmic + 43 tRNA(Tyr), cytoplasmic + 44 tRNA(Ala), cytoplasmic + 50 tRNA(Asn), cytoplasmic + 39 tRNA(Gln), cytoplasmic + 67 tRNA(Gly), cytoplasmic + 53 tRNA(Lys), cytoplasmic + 56 tRNA(Phe), cytoplasmic + 39 tRNA(Pro), cytoplasmic + 97 tRNA(Ser), cytoplasmic + 57 tRNA(Thr), cytoplasmic + 51 tRNA(Asp), cytoplasmic + KLMA 20505 peptide + 38 s_1583 + 57 s_1591  (cytoplasm)

15484. r_KLMA_20544_peptide_translation
   1225 ATP + 2450 H2O + 1225 GTP + 41 Val-tRNA(Val) + 45 Ile-tRNA(Ile) + 61 Leu-tRNA(Leu) + 11 Trp-tRNA(Trp) + 19 Met-tRNA(Met) + 13 Cys-tRNA(Cys) + 7 His-tRNA(His) + 32 Tyr-tRNA(Tyr) + 52 Ala-tRNA(Ala) + 15 Asn-tRNA(Asn) + 12 Gln-tRNA(Gln) + 44 Gly-tRNA(Gly) + 21 Lys-tRNA(Lys) + 35 Phe-tRNA(Phe) + 36 Pro-tRNA(Pro) + 53 Ser-tRNA(Ser) + 37 Thr-tRNA(Thr) + 26 Asp-tRNA(Asp) + 24 s_0428 + 28 s_0748 → 2450 H+ + 1225 ADP + 2450 phosphate + 1225 GDP + 41 tRNA(Val), cytoplasmic + 45 tRNA(Ile), cytoplasmic + 61 tRNA(Leu), cytoplasmic + 11 tRNA(Trp), cytoplasmic + 19 tRNA(Met), cytoplasmic + 13 tRNA(Cys), cytoplasmic + 7 tRNA(His), cytoplasmic + 32 tRNA(Tyr), cytoplasmic + 52 tRNA(Ala), cytoplasmic + 15 tRNA(Asn), cytoplasmic + 12 tRNA(Gln), cytoplasmic + 44 tRNA(Gly), cytoplasmic + 21 tRNA(Lys), cytoplasmic + 35 tRNA(Phe), cytoplasmic + 36 tRNA(Pro), cytoplasmic + 53 tRNA(Ser), cytoplasmic + 37 tRNA(Thr), cytoplasmic + 26 tRNA(Asp), cytoplasmic + KLMA 20544 peptide + 24 s_1583 + 28 s_1591  (cytoplasm)

15485. r_KLMA_20551_peptide_translation
   1055 ATP + 2110 H2O + 1055 GTP + 41 Val-tRNA(Val) + 19 Ile-tRNA(Ile) + 56 Leu-tRNA(Leu) + 8 Trp-tRNA(Trp) + 19 Met-tRNA(Met) + 4 Cys-tRNA(Cys) + 15 His-tRNA(His) + 27 Tyr-tRNA(Tyr) + 29 Ala-tRNA(Ala) + 20 Asn-tRNA(Asn) + 20 Gln-tRNA(Gln) + 33 Gly-tRNA(Gly) + 33 Lys-tRNA(Lys) + 29 Phe-tRNA(Phe) + 25 Pro-tRNA(Pro) + 31 Ser-tRNA(Ser) + 34 Thr-tRNA(Thr) + 29 Asp-tRNA(Asp) + 27 s_0428 + 28 s_0748 → 2110 H+ + 1055 ADP + 2110 phosphate + 1055 GDP + 41 tRNA(Val), cytoplasmic + 19 tRNA(Ile), cytoplasmic + 56 tRNA(Leu), cytoplasmic + 8 tRNA(Trp), cytoplasmic + 19 tRNA(Met), cytoplasmic + 4 tRNA(Cys), cytoplasmic + 15 tRNA(His), cytoplasmic + 27 tRNA(Tyr), cytoplasmic + 29 tRNA(Ala), cytoplasmic + 20 tRNA(Asn), cytoplasmic + 20 tRNA(Gln), cytoplasmic + 33 tRNA(Gly), cytoplasmic + 33 tRNA(Lys), cytoplasmic + 29 tRNA(Phe), cytoplasmic + 25 tRNA(Pro), cytoplasmic + 31 tRNA(Ser), cytoplasmic + 34 tRNA(Thr), cytoplasmic + 29 tRNA(Asp), cytoplasmic + KLMA 20551 peptide + 27 s_1583 + 28 s_1591  (cytoplasm)

15486. r_KLMA_20552_peptide_translation
   839 ATP + 1678 H2O + 839 GTP + 31 Val-tRNA(Val) + 18 Ile-tRNA(Ile) + 39 Leu-tRNA(Leu) + 5 Trp-tRNA(Trp) + 11 Met-tRNA(Met) + 6 Cys-tRNA(Cys) + 10 His-tRNA(His) + 22 Tyr-tRNA(Tyr) + 29 Ala-tRNA(Ala) + 17 Asn-tRNA(Asn) + 13 Gln-tRNA(Gln) + 27 Gly-tRNA(Gly) + 21 Lys-tRNA(Lys) + 17 Phe-tRNA(Phe) + 17 Pro-tRNA(Pro) + 21 Ser-tRNA(Ser) + 23 Thr-tRNA(Thr) + 37 Asp-tRNA(Asp) + 15 s_0428 + 40 s_0748 → 1678 H+ + 839 ADP + 1678 phosphate + 839 GDP + 31 tRNA(Val), cytoplasmic + 18 tRNA(Ile), cytoplasmic + 39 tRNA(Leu), cytoplasmic + 5 tRNA(Trp), cytoplasmic + 11 tRNA(Met), cytoplasmic + 6 tRNA(Cys), cytoplasmic + 10 tRNA(His), cytoplasmic + 22 tRNA(Tyr), cytoplasmic + 29 tRNA(Ala), cytoplasmic + 17 tRNA(Asn), cytoplasmic + 13 tRNA(Gln), cytoplasmic + 27 tRNA(Gly), cytoplasmic + 21 tRNA(Lys), cytoplasmic + 17 tRNA(Phe), cytoplasmic + 17 tRNA(Pro), cytoplasmic + 21 tRNA(Ser), cytoplasmic + 23 tRNA(Thr), cytoplasmic + 37 tRNA(Asp), cytoplasmic + KLMA 20552 peptide + 15 s_1583 + 40 s_1591  (cytoplasm)

15487. r_KLMA_20559_peptide_translation
   891 ATP + 1782 H2O + 891 GTP + 26 Val-tRNA(Val) + 32 Ile-tRNA(Ile) + 41 Leu-tRNA(Leu) + 4 Trp-tRNA(Trp) + 11 Met-tRNA(Met) + 7 Cys-tRNA(Cys) + 7 His-tRNA(His) + 18 Tyr-tRNA(Tyr) + 28 Ala-tRNA(Ala) + 24 Asn-tRNA(Asn) + 23 Gln-tRNA(Gln) + 25 Gly-tRNA(Gly) + 34 Lys-tRNA(Lys) + 10 Phe-tRNA(Phe) + 18 Pro-tRNA(Pro) + 29 Ser-tRNA(Ser) + 25 Thr-tRNA(Thr) + 29 Asp-tRNA(Asp) + 25 s_0428 + 29 s_0748 → 1782 H+ + 891 ADP + 1782 phosphate + 891 GDP + 26 tRNA(Val), cytoplasmic + 32 tRNA(Ile), cytoplasmic + 41 tRNA(Leu), cytoplasmic + 4 tRNA(Trp), cytoplasmic + 11 tRNA(Met), cytoplasmic + 7 tRNA(Cys), cytoplasmic + 7 tRNA(His), cytoplasmic + 18 tRNA(Tyr), cytoplasmic + 28 tRNA(Ala), cytoplasmic + 24 tRNA(Asn), cytoplasmic + 23 tRNA(Gln), cytoplasmic + 25 tRNA(Gly), cytoplasmic + 34 tRNA(Lys), cytoplasmic + 10 tRNA(Phe), cytoplasmic + 18 tRNA(Pro), cytoplasmic + 29 tRNA(Ser), cytoplasmic + 25 tRNA(Thr), cytoplasmic + 29 tRNA(Asp), cytoplasmic + KLMA 20559 peptide + 25 s_1583 + 29 s_1591  (cytoplasm)

15488. r_KLMA_20566_peptide_translation
   627 ATP + 1254 H2O + 627 GTP + 23 Val-tRNA(Val) + 26 Ile-tRNA(Ile) + 26 Leu-tRNA(Leu) + 7 Trp-tRNA(Trp) + 10 Met-tRNA(Met) + 8 Cys-tRNA(Cys) + 7 His-tRNA(His) + 13 Tyr-tRNA(Tyr) + 12 Ala-tRNA(Ala) + 19 Asn-tRNA(Asn) + 9 Gln-tRNA(Gln) + 21 Gly-tRNA(Gly) + 19 Lys-tRNA(Lys) + 10 Phe-tRNA(Phe) + 9 Pro-tRNA(Pro) + 23 Ser-tRNA(Ser) + 13 Thr-tRNA(Thr) + 23 Asp-tRNA(Asp) + 16 s_0428 + 19 s_0748 → 1254 H+ + 627 ADP + 1254 phosphate + 627 GDP + 23 tRNA(Val), cytoplasmic + 26 tRNA(Ile), cytoplasmic + 26 tRNA(Leu), cytoplasmic + 7 tRNA(Trp), cytoplasmic + 10 tRNA(Met), cytoplasmic + 8 tRNA(Cys), cytoplasmic + 7 tRNA(His), cytoplasmic + 13 tRNA(Tyr), cytoplasmic + 12 tRNA(Ala), cytoplasmic + 19 tRNA(Asn), cytoplasmic + 9 tRNA(Gln), cytoplasmic + 21 tRNA(Gly), cytoplasmic + 19 tRNA(Lys), cytoplasmic + 10 tRNA(Phe), cytoplasmic + 9 tRNA(Pro), cytoplasmic + 23 tRNA(Ser), cytoplasmic + 13 tRNA(Thr), cytoplasmic + 23 tRNA(Asp), cytoplasmic + KLMA 20566 peptide + 16 s_1583 + 19 s_1591  (cytoplasm)

15489. r_KLMA_20568_peptide_translation
   639 ATP + 1278 H2O + 639 GTP + 20 Val-tRNA(Val) + 29 Ile-tRNA(Ile) + 23 Leu-tRNA(Leu) + 7 Met-tRNA(Met) + Cys-tRNA(Cys) + 5 His-tRNA(His) + 6 Tyr-tRNA(Tyr) + 35 Ala-tRNA(Ala) + 7 Asn-tRNA(Asn) + 15 Gln-tRNA(Gln) + 35 Gly-tRNA(Gly) + 20 Lys-tRNA(Lys) + 13 Phe-tRNA(Phe) + 19 Pro-tRNA(Pro) + 17 Ser-tRNA(Ser) + 27 Thr-tRNA(Thr) + 10 Asp-tRNA(Asp) + 11 s_0428 + 19 s_0748 → 1278 H+ + 639 ADP + 1278 phosphate + 639 GDP + 20 tRNA(Val), cytoplasmic + 29 tRNA(Ile), cytoplasmic + 23 tRNA(Leu), cytoplasmic + 7 tRNA(Met), cytoplasmic + tRNA(Cys), cytoplasmic + 5 tRNA(His), cytoplasmic + 6 tRNA(Tyr), cytoplasmic + 35 tRNA(Ala), cytoplasmic + 7 tRNA(Asn), cytoplasmic + 15 tRNA(Gln), cytoplasmic + 35 tRNA(Gly), cytoplasmic + 20 tRNA(Lys), cytoplasmic + 13 tRNA(Phe), cytoplasmic + 19 tRNA(Pro), cytoplasmic + 17 tRNA(Ser), cytoplasmic + 27 tRNA(Thr), cytoplasmic + 10 tRNA(Asp), cytoplasmic + KLMA 20568 peptide + 11 s_1583 + 19 s_1591  (cytoplasm)

15490. r_KLMA_20575_peptide_translation
   739 ATP + 1478 H2O + 739 GTP + 34 Val-tRNA(Val) + 23 Ile-tRNA(Ile) + 35 Leu-tRNA(Leu) + Trp-tRNA(Trp) + 5 Met-tRNA(Met) + 3 Cys-tRNA(Cys) + 7 His-tRNA(His) + 9 Tyr-tRNA(Tyr) + 31 Ala-tRNA(Ala) + 18 Asn-tRNA(Asn) + 11 Gln-tRNA(Gln) + 28 Gly-tRNA(Gly) + 24 Lys-tRNA(Lys) + 13 Phe-tRNA(Phe) + 19 Pro-tRNA(Pro) + 31 Ser-tRNA(Ser) + 27 Thr-tRNA(Thr) + 15 Asp-tRNA(Asp) + 14 s_0428 + 21 s_0748 → 1478 H+ + 739 ADP + 1478 phosphate + 739 GDP + 34 tRNA(Val), cytoplasmic + 23 tRNA(Ile), cytoplasmic + 35 tRNA(Leu), cytoplasmic + tRNA(Trp), cytoplasmic + 5 tRNA(Met), cytoplasmic + 3 tRNA(Cys), cytoplasmic + 7 tRNA(His), cytoplasmic + 9 tRNA(Tyr), cytoplasmic + 31 tRNA(Ala), cytoplasmic + 18 tRNA(Asn), cytoplasmic + 11 tRNA(Gln), cytoplasmic + 28 tRNA(Gly), cytoplasmic + 24 tRNA(Lys), cytoplasmic + 13 tRNA(Phe), cytoplasmic + 19 tRNA(Pro), cytoplasmic + 31 tRNA(Ser), cytoplasmic + 27 tRNA(Thr), cytoplasmic + 15 tRNA(Asp), cytoplasmic + KLMA 20575 peptide + 14 s_1583 + 21 s_1591  (cytoplasm)

15491. r_KLMA_20580_peptide_translation
   1173 ATP + 2346 H2O + 1173 GTP + 57 Val-tRNA(Val) + 36 Ile-tRNA(Ile) + 77 Leu-tRNA(Leu) + 10 Trp-tRNA(Trp) + 20 Met-tRNA(Met) + 8 Cys-tRNA(Cys) + 7 His-tRNA(His) + 24 Tyr-tRNA(Tyr) + 45 Ala-tRNA(Ala) + 25 Asn-tRNA(Asn) + 14 Gln-tRNA(Gln) + 40 Gly-tRNA(Gly) + 13 Lys-tRNA(Lys) + 22 Phe-tRNA(Phe) + 25 Pro-tRNA(Pro) + 55 Ser-tRNA(Ser) + 38 Thr-tRNA(Thr) + 20 Asp-tRNA(Asp) + 30 s_0428 + 20 s_0748 → 2346 H+ + 1173 ADP + 2346 phosphate + 1173 GDP + 57 tRNA(Val), cytoplasmic + 36 tRNA(Ile), cytoplasmic + 77 tRNA(Leu), cytoplasmic + 10 tRNA(Trp), cytoplasmic + 20 tRNA(Met), cytoplasmic + 8 tRNA(Cys), cytoplasmic + 7 tRNA(His), cytoplasmic + 24 tRNA(Tyr), cytoplasmic + 45 tRNA(Ala), cytoplasmic + 25 tRNA(Asn), cytoplasmic + 14 tRNA(Gln), cytoplasmic + 40 tRNA(Gly), cytoplasmic + 13 tRNA(Lys), cytoplasmic + 22 tRNA(Phe), cytoplasmic + 25 tRNA(Pro), cytoplasmic + 55 tRNA(Ser), cytoplasmic + 38 tRNA(Thr), cytoplasmic + 20 tRNA(Asp), cytoplasmic + KLMA 20580 peptide + 30 s_1583 + 20 s_1591  (cytoplasm)

15492. r_KLMA_20586_peptide_translation
   605 ATP + 1210 H2O + 605 GTP + 13 Val-tRNA(Val) + 12 Ile-tRNA(Ile) + 33 Leu-tRNA(Leu) + 8 Trp-tRNA(Trp) + 13 Met-tRNA(Met) + 9 Cys-tRNA(Cys) + 4 His-tRNA(His) + 13 Tyr-tRNA(Tyr) + 19 Ala-tRNA(Ala) + 15 Asn-tRNA(Asn) + 7 Gln-tRNA(Gln) + 27 Gly-tRNA(Gly) + 17 Lys-tRNA(Lys) + 19 Phe-tRNA(Phe) + 11 Pro-tRNA(Pro) + 21 Ser-tRNA(Ser) + 22 Thr-tRNA(Thr) + 13 Asp-tRNA(Asp) + 9 s_0428 + 17 s_0748 → 1210 H+ + 605 ADP + 1210 phosphate + 605 GDP + 13 tRNA(Val), cytoplasmic + 12 tRNA(Ile), cytoplasmic + 33 tRNA(Leu), cytoplasmic + 8 tRNA(Trp), cytoplasmic + 13 tRNA(Met), cytoplasmic + 9 tRNA(Cys), cytoplasmic + 4 tRNA(His), cytoplasmic + 13 tRNA(Tyr), cytoplasmic + 19 tRNA(Ala), cytoplasmic + 15 tRNA(Asn), cytoplasmic + 7 tRNA(Gln), cytoplasmic + 27 tRNA(Gly), cytoplasmic + 17 tRNA(Lys), cytoplasmic + 19 tRNA(Phe), cytoplasmic + 11 tRNA(Pro), cytoplasmic + 21 tRNA(Ser), cytoplasmic + 22 tRNA(Thr), cytoplasmic + 13 tRNA(Asp), cytoplasmic + KLMA 20586 peptide + 9 s_1583 + 17 s_1591  (cytoplasm)

15493. r_KLMA_20587_peptide_translation
   543 ATP + 1086 H2O + 543 GTP + 15 Val-tRNA(Val) + 12 Ile-tRNA(Ile) + 30 Leu-tRNA(Leu) + 4 Trp-tRNA(Trp) + 9 Met-tRNA(Met) + 7 Cys-tRNA(Cys) + 7 His-tRNA(His) + 11 Tyr-tRNA(Tyr) + 18 Ala-tRNA(Ala) + 16 Asn-tRNA(Asn) + 6 Gln-tRNA(Gln) + 27 Gly-tRNA(Gly) + 7 Lys-tRNA(Lys) + 26 Phe-tRNA(Phe) + 13 Pro-tRNA(Pro) + 18 Ser-tRNA(Ser) + 22 Thr-tRNA(Thr) + 9 Asp-tRNA(Asp) + 6 s_0428 + 8 s_0748 → 1086 H+ + 543 ADP + 1086 phosphate + 543 GDP + 15 tRNA(Val), cytoplasmic + 12 tRNA(Ile), cytoplasmic + 30 tRNA(Leu), cytoplasmic + 4 tRNA(Trp), cytoplasmic + 9 tRNA(Met), cytoplasmic + 7 tRNA(Cys), cytoplasmic + 7 tRNA(His), cytoplasmic + 11 tRNA(Tyr), cytoplasmic + 18 tRNA(Ala), cytoplasmic + 16 tRNA(Asn), cytoplasmic + 6 tRNA(Gln), cytoplasmic + 27 tRNA(Gly), cytoplasmic + 7 tRNA(Lys), cytoplasmic + 26 tRNA(Phe), cytoplasmic + 13 tRNA(Pro), cytoplasmic + 18 tRNA(Ser), cytoplasmic + 22 tRNA(Thr), cytoplasmic + 9 tRNA(Asp), cytoplasmic + KLMA 20587 peptide + 6 s_1583 + 8 s_1591  (cytoplasm)

15494. r_KLMA_20592_peptide_translation
   703 ATP + 1406 H2O + 703 GTP + 24 Val-tRNA(Val) + 25 Ile-tRNA(Ile) + 39 Leu-tRNA(Leu) + 7 Trp-tRNA(Trp) + 13 Met-tRNA(Met) + Cys-tRNA(Cys) + 5 His-tRNA(His) + 15 Tyr-tRNA(Tyr) + 30 Ala-tRNA(Ala) + 18 Asn-tRNA(Asn) + 10 Gln-tRNA(Gln) + 22 Gly-tRNA(Gly) + 34 Lys-tRNA(Lys) + 10 Phe-tRNA(Phe) + 10 Pro-tRNA(Pro) + 27 Ser-tRNA(Ser) + 30 Thr-tRNA(Thr) + 6 Asp-tRNA(Asp) + 7 s_0428 + 18 s_0748 → 1406 H+ + 703 ADP + 1406 phosphate + 703 GDP + 24 tRNA(Val), cytoplasmic + 25 tRNA(Ile), cytoplasmic + 39 tRNA(Leu), cytoplasmic + 7 tRNA(Trp), cytoplasmic + 13 tRNA(Met), cytoplasmic + tRNA(Cys), cytoplasmic + 5 tRNA(His), cytoplasmic + 15 tRNA(Tyr), cytoplasmic + 30 tRNA(Ala), cytoplasmic + 18 tRNA(Asn), cytoplasmic + 10 tRNA(Gln), cytoplasmic + 22 tRNA(Gly), cytoplasmic + 34 tRNA(Lys), cytoplasmic + 10 tRNA(Phe), cytoplasmic + 10 tRNA(Pro), cytoplasmic + 27 tRNA(Ser), cytoplasmic + 30 tRNA(Thr), cytoplasmic + 6 tRNA(Asp), cytoplasmic + KLMA 20592 peptide + 7 s_1583 + 18 s_1591  (cytoplasm)

15495. r_KLMA_20597_peptide_translation
   1263 ATP + 2526 H2O + 1263 GTP + 52 Val-tRNA(Val) + 41 Ile-tRNA(Ile) + 50 Leu-tRNA(Leu) + 5 Trp-tRNA(Trp) + 19 Met-tRNA(Met) + 7 Cys-tRNA(Cys) + 13 His-tRNA(His) + 27 Tyr-tRNA(Tyr) + 41 Ala-tRNA(Ala) + 39 Asn-tRNA(Asn) + 12 Gln-tRNA(Gln) + 37 Gly-tRNA(Gly) + 48 Lys-tRNA(Lys) + 31 Phe-tRNA(Phe) + 30 Pro-tRNA(Pro) + 46 Ser-tRNA(Ser) + 29 Thr-tRNA(Thr) + 39 Asp-tRNA(Asp) + 19 s_0428 + 46 s_0748 → 2526 H+ + 1263 ADP + 2526 phosphate + 1263 GDP + 52 tRNA(Val), cytoplasmic + 41 tRNA(Ile), cytoplasmic + 50 tRNA(Leu), cytoplasmic + 5 tRNA(Trp), cytoplasmic + 19 tRNA(Met), cytoplasmic + 7 tRNA(Cys), cytoplasmic + 13 tRNA(His), cytoplasmic + 27 tRNA(Tyr), cytoplasmic + 41 tRNA(Ala), cytoplasmic + 39 tRNA(Asn), cytoplasmic + 12 tRNA(Gln), cytoplasmic + 37 tRNA(Gly), cytoplasmic + 48 tRNA(Lys), cytoplasmic + 31 tRNA(Phe), cytoplasmic + 30 tRNA(Pro), cytoplasmic + 46 tRNA(Ser), cytoplasmic + 29 tRNA(Thr), cytoplasmic + 39 tRNA(Asp), cytoplasmic + KLMA 20597 peptide + 19 s_1583 + 46 s_1591  (cytoplasm)

15496. r_KLMA_20598_peptide_translation
   1141 ATP + 2282 H2O + 1141 GTP + 47 Val-tRNA(Val) + 45 Ile-tRNA(Ile) + 45 Leu-tRNA(Leu) + Trp-tRNA(Trp) + 19 Met-tRNA(Met) + 8 Cys-tRNA(Cys) + 14 His-tRNA(His) + 18 Tyr-tRNA(Tyr) + 49 Ala-tRNA(Ala) + 30 Asn-tRNA(Asn) + 17 Gln-tRNA(Gln) + 35 Gly-tRNA(Gly) + 40 Lys-tRNA(Lys) + 17 Phe-tRNA(Phe) + 31 Pro-tRNA(Pro) + 45 Ser-tRNA(Ser) + 25 Thr-tRNA(Thr) + 24 Asp-tRNA(Asp) + 20 s_0428 + 40 s_0748 → 2282 H+ + 1141 ADP + 2282 phosphate + 1141 GDP + 47 tRNA(Val), cytoplasmic + 45 tRNA(Ile), cytoplasmic + 45 tRNA(Leu), cytoplasmic + tRNA(Trp), cytoplasmic + 19 tRNA(Met), cytoplasmic + 8 tRNA(Cys), cytoplasmic + 14 tRNA(His), cytoplasmic + 18 tRNA(Tyr), cytoplasmic + 49 tRNA(Ala), cytoplasmic + 30 tRNA(Asn), cytoplasmic + 17 tRNA(Gln), cytoplasmic + 35 tRNA(Gly), cytoplasmic + 40 tRNA(Lys), cytoplasmic + 17 tRNA(Phe), cytoplasmic + 31 tRNA(Pro), cytoplasmic + 45 tRNA(Ser), cytoplasmic + 25 tRNA(Thr), cytoplasmic + 24 tRNA(Asp), cytoplasmic + KLMA 20598 peptide + 20 s_1583 + 40 s_1591  (cytoplasm)

15497. r_KLMA_20600_peptide_translation
   1095 ATP + 2190 H2O + 1095 GTP + 34 Val-tRNA(Val) + 46 Ile-tRNA(Ile) + 50 Leu-tRNA(Leu) + 14 Trp-tRNA(Trp) + 18 Met-tRNA(Met) + 14 Cys-tRNA(Cys) + 13 His-tRNA(His) + 17 Tyr-tRNA(Tyr) + 30 Ala-tRNA(Ala) + 27 Asn-tRNA(Asn) + 13 Gln-tRNA(Gln) + 29 Gly-tRNA(Gly) + 31 Lys-tRNA(Lys) + 24 Phe-tRNA(Phe) + 27 Pro-tRNA(Pro) + 36 Ser-tRNA(Ser) + 32 Thr-tRNA(Thr) + 27 Asp-tRNA(Asp) + 32 s_0428 + 33 s_0748 → 2190 H+ + 1095 ADP + 2190 phosphate + 1095 GDP + 34 tRNA(Val), cytoplasmic + 46 tRNA(Ile), cytoplasmic + 50 tRNA(Leu), cytoplasmic + 14 tRNA(Trp), cytoplasmic + 18 tRNA(Met), cytoplasmic + 14 tRNA(Cys), cytoplasmic + 13 tRNA(His), cytoplasmic + 17 tRNA(Tyr), cytoplasmic + 30 tRNA(Ala), cytoplasmic + 27 tRNA(Asn), cytoplasmic + 13 tRNA(Gln), cytoplasmic + 29 tRNA(Gly), cytoplasmic + 31 tRNA(Lys), cytoplasmic + 24 tRNA(Phe), cytoplasmic + 27 tRNA(Pro), cytoplasmic + 36 tRNA(Ser), cytoplasmic + 32 tRNA(Thr), cytoplasmic + 27 tRNA(Asp), cytoplasmic + KLMA 20600 peptide + 32 s_1583 + 33 s_1591  (cytoplasm)

15498. r_KLMA_20604_peptide_translation
   485 ATP + 970 H2O + 485 GTP + 19 Val-tRNA(Val) + 9 Ile-tRNA(Ile) + 22 Leu-tRNA(Leu) + 4 Trp-tRNA(Trp) + 6 Met-tRNA(Met) + 2 Cys-tRNA(Cys) + 6 His-tRNA(His) + 10 Tyr-tRNA(Tyr) + 19 Ala-tRNA(Ala) + 14 Asn-tRNA(Asn) + 8 Gln-tRNA(Gln) + 14 Gly-tRNA(Gly) + 23 Lys-tRNA(Lys) + 17 Phe-tRNA(Phe) + 9 Pro-tRNA(Pro) + 14 Ser-tRNA(Ser) + 7 Thr-tRNA(Thr) + 12 Asp-tRNA(Asp) + 6 s_0428 + 21 s_0748 → 970 H+ + 485 ADP + 970 phosphate + 485 GDP + 19 tRNA(Val), cytoplasmic + 9 tRNA(Ile), cytoplasmic + 22 tRNA(Leu), cytoplasmic + 4 tRNA(Trp), cytoplasmic + 6 tRNA(Met), cytoplasmic + 2 tRNA(Cys), cytoplasmic + 6 tRNA(His), cytoplasmic + 10 tRNA(Tyr), cytoplasmic + 19 tRNA(Ala), cytoplasmic + 14 tRNA(Asn), cytoplasmic + 8 tRNA(Gln), cytoplasmic + 14 tRNA(Gly), cytoplasmic + 23 tRNA(Lys), cytoplasmic + 17 tRNA(Phe), cytoplasmic + 9 tRNA(Pro), cytoplasmic + 14 tRNA(Ser), cytoplasmic + 7 tRNA(Thr), cytoplasmic + 12 tRNA(Asp), cytoplasmic + KLMA 20604 peptide + 6 s_1583 + 21 s_1591  (cytoplasm)

15499. r_KLMA_20608_peptide_translation
   567 ATP + 1134 H2O + 567 GTP + 17 Val-tRNA(Val) + 16 Ile-tRNA(Ile) + 32 Leu-tRNA(Leu) + 4 Trp-tRNA(Trp) + 9 Met-tRNA(Met) + 2 Cys-tRNA(Cys) + 14 His-tRNA(His) + 9 Tyr-tRNA(Tyr) + 23 Ala-tRNA(Ala) + 14 Asn-tRNA(Asn) + 13 Gln-tRNA(Gln) + 13 Gly-tRNA(Gly) + 18 Lys-tRNA(Lys) + 8 Phe-tRNA(Phe) + 16 Pro-tRNA(Pro) + 15 Ser-tRNA(Ser) + 15 Thr-tRNA(Thr) + 11 Asp-tRNA(Asp) + 14 s_0428 + 20 s_0748 → 1134 H+ + 567 ADP + 1134 phosphate + 567 GDP + 17 tRNA(Val), cytoplasmic + 16 tRNA(Ile), cytoplasmic + 32 tRNA(Leu), cytoplasmic + 4 tRNA(Trp), cytoplasmic + 9 tRNA(Met), cytoplasmic + 2 tRNA(Cys), cytoplasmic + 14 tRNA(His), cytoplasmic + 9 tRNA(Tyr), cytoplasmic + 23 tRNA(Ala), cytoplasmic + 14 tRNA(Asn), cytoplasmic + 13 tRNA(Gln), cytoplasmic + 13 tRNA(Gly), cytoplasmic + 18 tRNA(Lys), cytoplasmic + 8 tRNA(Phe), cytoplasmic + 16 tRNA(Pro), cytoplasmic + 15 tRNA(Ser), cytoplasmic + 15 tRNA(Thr), cytoplasmic + 11 tRNA(Asp), cytoplasmic + KLMA 20608 peptide + 14 s_1583 + 20 s_1591  (cytoplasm)

15500. r_KLMA_20612_peptide_translation
   963 ATP + 1926 H2O + 963 GTP + 25 Val-tRNA(Val) + 31 Ile-tRNA(Ile) + 27 Leu-tRNA(Leu) + 11 Trp-tRNA(Trp) + 18 Met-tRNA(Met) + 5 Cys-tRNA(Cys) + 12 His-tRNA(His) + 25 Tyr-tRNA(Tyr) + 25 Ala-tRNA(Ala) + 29 Asn-tRNA(Asn) + 9 Gln-tRNA(Gln) + 31 Gly-tRNA(Gly) + 41 Lys-tRNA(Lys) + 27 Phe-tRNA(Phe) + 24 Pro-tRNA(Pro) + 38 Ser-tRNA(Ser) + 23 Thr-tRNA(Thr) + 33 Asp-tRNA(Asp) + 17 s_0428 + 30 s_0748 → 1926 H+ + 963 ADP + 1926 phosphate + 963 GDP + 25 tRNA(Val), cytoplasmic + 31 tRNA(Ile), cytoplasmic + 27 tRNA(Leu), cytoplasmic + 11 tRNA(Trp), cytoplasmic + 18 tRNA(Met), cytoplasmic + 5 tRNA(Cys), cytoplasmic + 12 tRNA(His), cytoplasmic + 25 tRNA(Tyr), cytoplasmic + 25 tRNA(Ala), cytoplasmic + 29 tRNA(Asn), cytoplasmic + 9 tRNA(Gln), cytoplasmic + 31 tRNA(Gly), cytoplasmic + 41 tRNA(Lys), cytoplasmic + 27 tRNA(Phe), cytoplasmic + 24 tRNA(Pro), cytoplasmic + 38 tRNA(Ser), cytoplasmic + 23 tRNA(Thr), cytoplasmic + 33 tRNA(Asp), cytoplasmic + KLMA 20612 peptide + 17 s_1583 + 30 s_1591  (cytoplasm)

15501. r_KLMA_20619_peptide_translation
   619 ATP + 1238 H2O + 619 GTP + 21 Val-tRNA(Val) + 22 Ile-tRNA(Ile) + 29 Leu-tRNA(Leu) + 7 Trp-tRNA(Trp) + 5 Met-tRNA(Met) + Cys-tRNA(Cys) + 5 His-tRNA(His) + 12 Tyr-tRNA(Tyr) + 16 Ala-tRNA(Ala) + 17 Asn-tRNA(Asn) + 9 Gln-tRNA(Gln) + 24 Gly-tRNA(Gly) + 21 Lys-tRNA(Lys) + 10 Phe-tRNA(Phe) + 22 Pro-tRNA(Pro) + 17 Ser-tRNA(Ser) + 22 Thr-tRNA(Thr) + 15 Asp-tRNA(Asp) + 13 s_0428 + 21 s_0748 → 1238 H+ + 619 ADP + 1238 phosphate + 619 GDP + 21 tRNA(Val), cytoplasmic + 22 tRNA(Ile), cytoplasmic + 29 tRNA(Leu), cytoplasmic + 7 tRNA(Trp), cytoplasmic + 5 tRNA(Met), cytoplasmic + tRNA(Cys), cytoplasmic + 5 tRNA(His), cytoplasmic + 12 tRNA(Tyr), cytoplasmic + 16 tRNA(Ala), cytoplasmic + 17 tRNA(Asn), cytoplasmic + 9 tRNA(Gln), cytoplasmic + 24 tRNA(Gly), cytoplasmic + 21 tRNA(Lys), cytoplasmic + 10 tRNA(Phe), cytoplasmic + 22 tRNA(Pro), cytoplasmic + 17 tRNA(Ser), cytoplasmic + 22 tRNA(Thr), cytoplasmic + 15 tRNA(Asp), cytoplasmic + KLMA 20619 peptide + 13 s_1583 + 21 s_1591  (cytoplasm)

15502. r_KLMA_20626_peptide_translation
   299 ATP + 598 H2O + 299 GTP + 8 Val-tRNA(Val) + 13 Ile-tRNA(Ile) + 17 Leu-tRNA(Leu) + Trp-tRNA(Trp) + 8 Met-tRNA(Met) + 4 His-tRNA(His) + 6 Tyr-tRNA(Tyr) + 12 Ala-tRNA(Ala) + 5 Asn-tRNA(Asn) + 7 Gln-tRNA(Gln) + 9 Gly-tRNA(Gly) + 9 Lys-tRNA(Lys) + 2 Phe-tRNA(Phe) + 8 Pro-tRNA(Pro) + 9 Ser-tRNA(Ser) + 4 Thr-tRNA(Thr) + 7 Asp-tRNA(Asp) + 12 s_0428 + 8 s_0748 → 598 H+ + 299 ADP + 598 phosphate + 299 GDP + 8 tRNA(Val), cytoplasmic + 13 tRNA(Ile), cytoplasmic + 17 tRNA(Leu), cytoplasmic + tRNA(Trp), cytoplasmic + 8 tRNA(Met), cytoplasmic + 4 tRNA(His), cytoplasmic + 6 tRNA(Tyr), cytoplasmic + 12 tRNA(Ala), cytoplasmic + 5 tRNA(Asn), cytoplasmic + 7 tRNA(Gln), cytoplasmic + 9 tRNA(Gly), cytoplasmic + 9 tRNA(Lys), cytoplasmic + 2 tRNA(Phe), cytoplasmic + 8 tRNA(Pro), cytoplasmic + 9 tRNA(Ser), cytoplasmic + 4 tRNA(Thr), cytoplasmic + 7 tRNA(Asp), cytoplasmic + KLMA 20626 peptide + 12 s_1583 + 8 s_1591  (cytoplasm)

15503. r_KLMA_20629_peptide_translation
   333 ATP + 666 H2O + 333 GTP + 13 Val-tRNA(Val) + 14 Ile-tRNA(Ile) + 15 Leu-tRNA(Leu) + 2 Trp-tRNA(Trp) + 6 Met-tRNA(Met) + Cys-tRNA(Cys) + 5 His-tRNA(His) + 3 Tyr-tRNA(Tyr) + 14 Ala-tRNA(Ala) + 6 Asn-tRNA(Asn) + 6 Gln-tRNA(Gln) + 16 Gly-tRNA(Gly) + 12 Lys-tRNA(Lys) + 5 Phe-tRNA(Phe) + 6 Pro-tRNA(Pro) + 9 Ser-tRNA(Ser) + 7 Thr-tRNA(Thr) + 9 Asp-tRNA(Asp) + 5 s_0428 + 12 s_0748 → 666 H+ + 333 ADP + 666 phosphate + 333 GDP + 13 tRNA(Val), cytoplasmic + 14 tRNA(Ile), cytoplasmic + 15 tRNA(Leu), cytoplasmic + 2 tRNA(Trp), cytoplasmic + 6 tRNA(Met), cytoplasmic + tRNA(Cys), cytoplasmic + 5 tRNA(His), cytoplasmic + 3 tRNA(Tyr), cytoplasmic + 14 tRNA(Ala), cytoplasmic + 6 tRNA(Asn), cytoplasmic + 6 tRNA(Gln), cytoplasmic + 16 tRNA(Gly), cytoplasmic + 12 tRNA(Lys), cytoplasmic + 5 tRNA(Phe), cytoplasmic + 6 tRNA(Pro), cytoplasmic + 9 tRNA(Ser), cytoplasmic + 7 tRNA(Thr), cytoplasmic + 9 tRNA(Asp), cytoplasmic + KLMA 20629 peptide + 5 s_1583 + 12 s_1591  (cytoplasm)

15504. r_KLMA_20637_peptide_translation
   653 ATP + 1306 H2O + 653 GTP + 24 Val-tRNA(Val) + 22 Ile-tRNA(Ile) + 34 Leu-tRNA(Leu) + 2 Trp-tRNA(Trp) + 7 Met-tRNA(Met) + 11 Cys-tRNA(Cys) + 9 His-tRNA(His) + 13 Tyr-tRNA(Tyr) + 19 Ala-tRNA(Ala) + 10 Asn-tRNA(Asn) + 6 Gln-tRNA(Gln) + 28 Gly-tRNA(Gly) + 24 Lys-tRNA(Lys) + 7 Phe-tRNA(Phe) + 12 Pro-tRNA(Pro) + 32 Ser-tRNA(Ser) + 20 Thr-tRNA(Thr) + 17 Asp-tRNA(Asp) + 8 s_0428 + 21 s_0748 → 1306 H+ + 653 ADP + 1306 phosphate + 653 GDP + 24 tRNA(Val), cytoplasmic + 22 tRNA(Ile), cytoplasmic + 34 tRNA(Leu), cytoplasmic + 2 tRNA(Trp), cytoplasmic + 7 tRNA(Met), cytoplasmic + 11 tRNA(Cys), cytoplasmic + 9 tRNA(His), cytoplasmic + 13 tRNA(Tyr), cytoplasmic + 19 tRNA(Ala), cytoplasmic + 10 tRNA(Asn), cytoplasmic + 6 tRNA(Gln), cytoplasmic + 28 tRNA(Gly), cytoplasmic + 24 tRNA(Lys), cytoplasmic + 7 tRNA(Phe), cytoplasmic + 12 tRNA(Pro), cytoplasmic + 32 tRNA(Ser), cytoplasmic + 20 tRNA(Thr), cytoplasmic + 17 tRNA(Asp), cytoplasmic + KLMA 20637 peptide + 8 s_1583 + 21 s_1591  (cytoplasm)

15505. r_KLMA_20638_peptide_translation
   1145 ATP + 2290 H2O + 1145 GTP + 39 Val-tRNA(Val) + 36 Ile-tRNA(Ile) + 75 Leu-tRNA(Leu) + 10 Trp-tRNA(Trp) + 17 Met-tRNA(Met) + 9 Cys-tRNA(Cys) + 9 His-tRNA(His) + 18 Tyr-tRNA(Tyr) + 46 Ala-tRNA(Ala) + 22 Asn-tRNA(Asn) + 10 Gln-tRNA(Gln) + 49 Gly-tRNA(Gly) + 21 Lys-tRNA(Lys) + 37 Phe-tRNA(Phe) + 20 Pro-tRNA(Pro) + 48 Ser-tRNA(Ser) + 34 Thr-tRNA(Thr) + 15 Asp-tRNA(Asp) + 27 s_0428 + 30 s_0748 → 2290 H+ + 1145 ADP + 2290 phosphate + 1145 GDP + 39 tRNA(Val), cytoplasmic + 36 tRNA(Ile), cytoplasmic + 75 tRNA(Leu), cytoplasmic + 10 tRNA(Trp), cytoplasmic + 17 tRNA(Met), cytoplasmic + 9 tRNA(Cys), cytoplasmic + 9 tRNA(His), cytoplasmic + 18 tRNA(Tyr), cytoplasmic + 46 tRNA(Ala), cytoplasmic + 22 tRNA(Asn), cytoplasmic + 10 tRNA(Gln), cytoplasmic + 49 tRNA(Gly), cytoplasmic + 21 tRNA(Lys), cytoplasmic + 37 tRNA(Phe), cytoplasmic + 20 tRNA(Pro), cytoplasmic + 48 tRNA(Ser), cytoplasmic + 34 tRNA(Thr), cytoplasmic + 15 tRNA(Asp), cytoplasmic + KLMA 20638 peptide + 27 s_1583 + 30 s_1591  (cytoplasm)

15506. r_KLMA_20643_peptide_translation
   943 ATP + 1886 H2O + 943 GTP + 24 Val-tRNA(Val) + 32 Ile-tRNA(Ile) + 46 Leu-tRNA(Leu) + 4 Trp-tRNA(Trp) + 8 Met-tRNA(Met) + 6 Cys-tRNA(Cys) + 8 His-tRNA(His) + 17 Tyr-tRNA(Tyr) + 39 Ala-tRNA(Ala) + 29 Asn-tRNA(Asn) + 21 Gln-tRNA(Gln) + 31 Gly-tRNA(Gly) + 40 Lys-tRNA(Lys) + 20 Phe-tRNA(Phe) + 21 Pro-tRNA(Pro) + 36 Ser-tRNA(Ser) + 20 Thr-tRNA(Thr) + 22 Asp-tRNA(Asp) + 13 s_0428 + 34 s_0748 → 1886 H+ + 943 ADP + 1886 phosphate + 943 GDP + 24 tRNA(Val), cytoplasmic + 32 tRNA(Ile), cytoplasmic + 46 tRNA(Leu), cytoplasmic + 4 tRNA(Trp), cytoplasmic + 8 tRNA(Met), cytoplasmic + 6 tRNA(Cys), cytoplasmic + 8 tRNA(His), cytoplasmic + 17 tRNA(Tyr), cytoplasmic + 39 tRNA(Ala), cytoplasmic + 29 tRNA(Asn), cytoplasmic + 21 tRNA(Gln), cytoplasmic + 31 tRNA(Gly), cytoplasmic + 40 tRNA(Lys), cytoplasmic + 20 tRNA(Phe), cytoplasmic + 21 tRNA(Pro), cytoplasmic + 36 tRNA(Ser), cytoplasmic + 20 tRNA(Thr), cytoplasmic + 22 tRNA(Asp), cytoplasmic + KLMA 20643 peptide + 13 s_1583 + 34 s_1591  (cytoplasm)

15507. r_KLMA_20644_peptide_translation
   3137 ATP + 6274 H2O + 3137 GTP + 88 Val-tRNA(Val) + 113 Ile-tRNA(Ile) + 157 Leu-tRNA(Leu) + 20 Trp-tRNA(Trp) + 51 Met-tRNA(Met) + 20 Cys-tRNA(Cys) + 26 His-tRNA(His) + 58 Tyr-tRNA(Tyr) + 94 Ala-tRNA(Ala) + 94 Asn-tRNA(Asn) + 56 Gln-tRNA(Gln) + 75 Gly-tRNA(Gly) + 107 Lys-tRNA(Lys) + 62 Phe-tRNA(Phe) + 49 Pro-tRNA(Pro) + 124 Ser-tRNA(Ser) + 98 Thr-tRNA(Thr) + 95 Asp-tRNA(Asp) + 77 s_0428 + 104 s_0748 → 6274 H+ + 3137 ADP + 6274 phosphate + 3137 GDP + 88 tRNA(Val), cytoplasmic + 113 tRNA(Ile), cytoplasmic + 157 tRNA(Leu), cytoplasmic + 20 tRNA(Trp), cytoplasmic + 51 tRNA(Met), cytoplasmic + 20 tRNA(Cys), cytoplasmic + 26 tRNA(His), cytoplasmic + 58 tRNA(Tyr), cytoplasmic + 94 tRNA(Ala), cytoplasmic + 94 tRNA(Asn), cytoplasmic + 56 tRNA(Gln), cytoplasmic + 75 tRNA(Gly), cytoplasmic + 107 tRNA(Lys), cytoplasmic + 62 tRNA(Phe), cytoplasmic + 49 tRNA(Pro), cytoplasmic + 124 tRNA(Ser), cytoplasmic + 98 tRNA(Thr), cytoplasmic + 95 tRNA(Asp), cytoplasmic + KLMA 20644 peptide + 77 s_1583 + 104 s_1591  (cytoplasm)